A KEGG organism pathway
Organism: Neisseria lactamica (Prokaryotes > Bacteria > Betaproteobacteria > Neisseria) (part 1 of 5)
Projected from a reference pathway through KEGG orthologs, so not all of it need apply to this organism.

Reaction sequence 1:
1) Acetyl-[acyl-carrier protein] + Malonyl-[acyl-carrier protein] <=> Acetoacetyl-[acp]. Acetyl-[acyl-carrier protein] + Malonyl-[acyl-carrier protein] <=> Acetoacetyl-[acp] + CO2 + Acyl-carrier protein (R04355, EC 2.3.1.179, 2.3.1.41). Catalysed by 3-oxoacyl-[acyl-carrier-protein] synthase I: fabF2 (NLA_5690); 3-oxoacyl-[acyl-carrier-protein] synthase II: fabF (NLA_1840), fabF2 (NLA_5780).
2) Acetoacetyl-[acp] <=> (3R)-3-Hydroxybutanoyl-[acyl-carrier protein]. (3R)-3-Hydroxybutanoyl-[acyl-carrier protein] + NADP+ <=> Acetoacetyl-[acp] + NADPH + H+ (R04533, EC 1.1.1.100). Catalysed by 3-oxoacyl-[acyl-carrier protein] reductase: fabG (NLA_18670), fabG-1 (NLA_5790).
3) (3R)-3-Hydroxybutanoyl-[acyl-carrier protein] <=> But-2-enoyl-[acyl-carrier protein]. (3R)-3-Hydroxybutanoyl-[acyl-carrier protein] <=> But-2-enoyl-[acyl-carrier protein] + H2O (R04428, EC 4.2.1.59). Catalysed by 3-hydroxyacyl-[acyl-carrier-protein] dehydratase: fabZ (NLA_1270).
4) But-2-enoyl-[acyl-carrier protein] <=> Butyryl-[acp]. Butyryl-[acp] + NAD+ <=> But-2-enoyl-[acyl-carrier protein] + NADH + H+ (R04429, EC 1.3.1.9). Catalysed by enoyl-[acyl-carrier protein] reductase I: fabI (NLA_3930). Alternatively: Butyryl-[acp] + NADP+ <=> But-2-enoyl-[acyl-carrier protein] + NADPH + H+ (R04430, EC 1.3.1.10). Catalysed by enoyl-[acyl-carrier protein] reductase I: fabI.
5) Butyryl-[acp] + Malonyl-[acyl-carrier protein] <=> 3-Oxohexanoyl-[acp]. Butyryl-[acp] + Malonyl-[acyl-carrier protein] <=> 3-Oxohexanoyl-[acp] + CO2 + Acyl-carrier protein (R04952, EC 2.3.1.179, 2.3.1.41). Catalysed by 3-oxoacyl-[acyl-carrier-protein] synthase I: fabF2; 3-oxoacyl-[acyl-carrier-protein] synthase II: fabF, fabF2.
6) 3-Oxohexanoyl-[acp] <=> (3R)-3-Hydroxyhexanoyl-[acyl-carrier protein]. (3R)-3-Hydroxyhexanoyl-[acyl-carrier protein] + NADP+ <=> 3-Oxohexanoyl-[acp] + NADPH + H+ (R04953, EC 1.1.1.100). Catalysed by 3-oxoacyl-[acyl-carrier protein] reductase: fabG, fabG-1.
7) (3R)-3-Hydroxyhexanoyl-[acyl-carrier protein] <=> trans-Hex-2-enoyl-[acp]. (3R)-3-Hydroxyhexanoyl-[acyl-carrier protein] <=> trans-Hex-2-enoyl-[acp] + H2O (R04954, EC 4.2.1.59). Catalysed by 3-hydroxyacyl-[acyl-carrier-protein] dehydratase: fabZ.
8) trans-Hex-2-enoyl-[acp] <=> Hexanoyl-[acp]. Hexanoyl-[acp] + NAD+ <=> trans-Hex-2-enoyl-[acp] + NADH + H+ (R04955, EC 1.3.1.9). Catalysed by enoyl-[acyl-carrier protein] reductase I: fabI. Alternatively: Hexanoyl-[acp] + NADP+ <=> trans-Hex-2-enoyl-[acp] + NADPH + H+ (R04956, EC 1.3.1.10). Catalysed by enoyl-[acyl-carrier protein] reductase I: fabI.
9) Hexanoyl-[acp] + Malonyl-[acyl-carrier protein] <=> 3-Oxooctanoyl-[acp]. Hexanoyl-[acp] + Malonyl-[acyl-carrier protein] <=> 3-Oxooctanoyl-[acp] + CO2 + Acyl-carrier protein (R04957, EC 2.3.1.179, 2.3.1.41). Catalysed by 3-oxoacyl-[acyl-carrier-protein] synthase I: fabF2; 3-oxoacyl-[acyl-carrier-protein] synthase II: fabF, fabF2.
10) 3-Oxooctanoyl-[acp] <=> (3R)-3-Hydroxyoctanoyl-[acyl-carrier protein]. (3R)-3-Hydroxyoctanoyl-[acyl-carrier protein] + NADP+ <=> 3-Oxooctanoyl-[acp] + NADPH + H+ (R04536, EC 1.1.1.100). Catalysed by 3-oxoacyl-[acyl-carrier protein] reductase: fabG, fabG-1.
11) (3R)-3-Hydroxyoctanoyl-[acyl-carrier protein] <=> trans-Oct-2-enoyl-[acp]. (3R)-3-Hydroxyoctanoyl-[acyl-carrier protein] <=> trans-Oct-2-enoyl-[acp] + H2O (R04537, EC 4.2.1.59). Catalysed by 3-hydroxyacyl-[acyl-carrier-protein] dehydratase: fabZ.
12) trans-Oct-2-enoyl-[acp] <=> Octanoyl-[acp]. Octanoyl-[acp] + NAD+ <=> trans-Oct-2-enoyl-[acp] + NADH + H+ (R04958, EC 1.3.1.9). Catalysed by enoyl-[acyl-carrier protein] reductase I: fabI. Alternatively: Octanoyl-[acp] + NADP+ <=> trans-Oct-2-enoyl-[acp] + NADPH + H+ (R04959, EC 1.3.1.10). Catalysed by enoyl-[acyl-carrier protein] reductase I: fabI.
13) Octanoyl-[acp] + Malonyl-[acyl-carrier protein] <=> 3-Oxodecanoyl-[acp]. Octanoyl-[acp] + Malonyl-[acyl-carrier protein] <=> 3-Oxodecanoyl-[acp] + CO2 + Acyl-carrier protein (R04960, EC 2.3.1.179, 2.3.1.41). Catalysed by 3-oxoacyl-[acyl-carrier-protein] synthase I: fabF2; 3-oxoacyl-[acyl-carrier-protein] synthase II: fabF, fabF2.
14) 3-Oxodecanoyl-[acp] <=> (3R)-3-Hydroxydecanoyl-[acyl-carrier protein]. (3R)-3-Hydroxydecanoyl-[acyl-carrier protein] + NADP+ <=> 3-Oxodecanoyl-[acp] + NADPH (R04534, EC 1.1.1.100). Catalysed by 3-oxoacyl-[acyl-carrier protein] reductase: fabG, fabG-1.
15) (3R)-3-Hydroxydecanoyl-[acyl-carrier protein] <=> trans-Dec-2-enoyl-[acp]. (3R)-3-Hydroxydecanoyl-[acyl-carrier protein] <=> trans-Dec-2-enoyl-[acp] + H2O (R04535, EC 4.2.1.59). Catalysed by 3-hydroxyacyl-[acyl-carrier-protein] dehydratase: fabZ.
16) trans-Dec-2-enoyl-[acp] <=> Decanoyl-[acp]. Decanoyl-[acp] + NAD+ <=> trans-Dec-2-enoyl-[acp] + NADH + H+ (R04961, EC 1.3.1.9). Catalysed by enoyl-[acyl-carrier protein] reductase I: fabI. Alternatively: Decanoyl-[acp] + NADP+ <=> trans-Dec-2-enoyl-[acp] + NADPH + H+ (R04962, EC 1.3.1.10). Catalysed by enoyl-[acyl-carrier protein] reductase I: fabI.
17) Decanoyl-[acp] + Malonyl-[acyl-carrier protein] <=> 3-Oxododecanoyl-[acp]. Decanoyl-[acp] + Malonyl-[acyl-carrier protein] <=> 3-Oxododecanoyl-[acp] + CO2 + Acyl-carrier protein (R04963, EC 2.3.1.179, 2.3.1.41). Catalysed by 3-oxoacyl-[acyl-carrier-protein] synthase I: fabF2; 3-oxoacyl-[acyl-carrier-protein] synthase II: fabF, fabF2.
18) 3-Oxododecanoyl-[acp] <=> (3R)-3-Hydroxydodecanoyl-[acyl-carrier protein]. (3R)-3-Hydroxydodecanoyl-[acyl-carrier protein] + NADP+ <=> 3-Oxododecanoyl-[acp] + NADPH + H+ (R04964, EC 1.1.1.100). Catalysed by 3-oxoacyl-[acyl-carrier protein] reductase: fabG, fabG-1.
19) (3R)-3-Hydroxydodecanoyl-[acyl-carrier protein] <=> trans-Dodec-2-enoyl-[acp]. (3R)-3-Hydroxydodecanoyl-[acyl-carrier protein] <=> trans-Dodec-2-enoyl-[acp] + H2O (R04965, EC 4.2.1.59). Catalysed by 3-hydroxyacyl-[acyl-carrier-protein] dehydratase: fabZ.
20) trans-Dodec-2-enoyl-[acp] <=> Dodecanoyl-[acyl-carrier protein]. Dodecanoyl-[acyl-carrier protein] + NAD+ <=> trans-Dodec-2-enoyl-[acp] + NADH + H+ (R04724, EC 1.3.1.9). Catalysed by enoyl-[acyl-carrier protein] reductase I: fabI. Alternatively: Dodecanoyl-[acyl-carrier protein] + NADP+ <=> trans-Dodec-2-enoyl-[acp] + NADPH + H+ (R04725, EC 1.3.1.10). Catalysed by enoyl-[acyl-carrier protein] reductase I: fabI.
21) Dodecanoyl-[acyl-carrier protein] + Malonyl-[acyl-carrier protein] <=> 3-Oxotetradecanoyl-[acp]. Dodecanoyl-[acyl-carrier protein] + Malonyl-[acyl-carrier protein] <=> 3-Oxotetradecanoyl-[acp] + CO2 + Acyl-carrier protein (R04726, EC 2.3.1.179, 2.3.1.41). Catalysed by 3-oxoacyl-[acyl-carrier-protein] synthase I: fabF2; 3-oxoacyl-[acyl-carrier-protein] synthase II: fabF, fabF2.
22) 3-Oxotetradecanoyl-[acp] <=> (3R)-3-Hydroxytetradecanoyl-[acyl-carrier protein]. (3R)-3-Hydroxytetradecanoyl-[acyl-carrier protein] + NADP+ <=> 3-Oxotetradecanoyl-[acp] + NADPH + H+ (R04566, EC 1.1.1.100). Catalysed by 3-oxoacyl-[acyl-carrier protein] reductase: fabG, fabG-1.
23) (3R)-3-Hydroxytetradecanoyl-[acyl-carrier protein] <=> trans-Tetradec-2-enoyl-[acp]. (3R)-3-Hydroxytetradecanoyl-[acyl-carrier protein] <=> trans-Tetradec-2-enoyl-[acp] + H2O (R04568, EC 4.2.1.59). Catalysed by 3-hydroxyacyl-[acyl-carrier-protein] dehydratase: fabZ.
24) trans-Tetradec-2-enoyl-[acp] <=> Tetradecanoyl-[acp]. Tetradecanoyl-[acp] + NAD+ <=> trans-Tetradec-2-enoyl-[acp] + NADH + H+ (R04966, EC 1.3.1.9). Catalysed by enoyl-[acyl-carrier protein] reductase I: fabI. Alternatively: Tetradecanoyl-[acp] + NADP+ <=> trans-Tetradec-2-enoyl-[acp] + NADPH + H+ (R04967, EC 1.3.1.10). Catalysed by enoyl-[acyl-carrier protein] reductase I: fabI.
25) Tetradecanoyl-[acp] + Malonyl-[acyl-carrier protein] <=> 3-Oxohexadecanoyl-[acp]. Tetradecanoyl-[acp] + Malonyl-[acyl-carrier protein] <=> 3-Oxohexadecanoyl-[acp] + CO2 + Acyl-carrier protein (R04968, EC 2.3.1.179, 2.3.1.41). Catalysed by 3-oxoacyl-[acyl-carrier-protein] synthase I: fabF2; 3-oxoacyl-[acyl-carrier-protein] synthase II: fabF, fabF2.
26) 3-Oxohexadecanoyl-[acp] <=> (3R)-3-Hydroxypalmitoyl-[acyl-carrier protein]. (3R)-3-Hydroxypalmitoyl-[acyl-carrier protein] + NADP+ <=> 3-Oxohexadecanoyl-[acp] + NADPH + H+ (R04543, EC 1.1.1.100). Catalysed by 3-oxoacyl-[acyl-carrier protein] reductase: fabG, fabG-1.
27) (3R)-3-Hydroxypalmitoyl-[acyl-carrier protein] <=> trans-Hexadec-2-enoyl-[acp]. (3R)-3-Hydroxypalmitoyl-[acyl-carrier protein] <=> trans-Hexadec-2-enoyl-[acp] + H2O (R04544, EC 4.2.1.59). Catalysed by 3-hydroxyacyl-[acyl-carrier-protein] dehydratase: fabZ.
28) trans-Hexadec-2-enoyl-[acp] <=> Hexadecanoyl-[acp]. Hexadecanoyl-[acp] + NAD+ <=> trans-Hexadec-2-enoyl-[acp] + NADH + H+ (R04969, EC 1.3.1.9). Catalysed by enoyl-[acyl-carrier protein] reductase I: fabI. Alternatively: Hexadecanoyl-[acp] + NADP+ <=> trans-Hexadec-2-enoyl-[acp] + NADPH + H+ (R04970, EC 1.3.1.10). Catalysed by enoyl-[acyl-carrier protein] reductase I: fabI.

Reaction sequence 2 (genes listed for only part of it):
1) GTP <=> Formamidopyrimidine nucleoside triphosphate. GTP + H2O <=> Formamidopyrimidine nucleoside triphosphate (R00428, EC 3.5.4.16). Catalysed by GTP cyclohydrolase IB: NLA_14260.
2) Formamidopyrimidine nucleoside triphosphate <=> 2,5-Diaminopyrimidine nucleoside triphosphate. Formamidopyrimidine nucleoside triphosphate + H2O <=> 2,5-Diaminopyrimidine nucleoside triphosphate + Formate (R05046, EC 3.5.4.16). Catalysed by GTP cyclohydrolase IB: NLA_14260.
3) 2,5-Diaminopyrimidine nucleoside triphosphate <=> 2,5-Diamino-6-(5'-triphosphoryl-3',4'-trihydroxy-2'-oxopentyl)-amino-4-oxopyrimidine (R05048, EC 3.5.4.16). Catalysed by GTP cyclohydrolase IB: NLA_14260.
4) 2,5-Diamino-6-(5'-triphosphoryl-3',4'-trihydroxy-2'-oxopentyl)-amino-4-oxopyrimidine <=> 7,8-Dihydroneopterin 3'-triphosphate. 7,8-Dihydroneopterin 3'-triphosphate + H2O <=> 2,5-Diamino-6-(5'-triphosphoryl-3',4'-trihydroxy-2'-oxopentyl)-amino-4-oxopyrimidine (R04639, EC 3.5.4.16). Catalysed by GTP cyclohydrolase IB: NLA_14260.
5) 7,8-Dihydroneopterin 3'-triphosphate <=> Dihydroneopterin phosphate. 7,8-Dihydroneopterin 3'-triphosphate + H2O <=> Dihydroneopterin phosphate + Diphosphate (R04638, EC 3.6.1.67). Catalysed by dihydroneopterin triphosphate diphosphatase: ntpA (NLA_15900).
6) Dihydroneopterin phosphate <=> 7,8-Dihydroneopterin. Reaction R04621. No gene is listed for this step.
7) 7,8-Dihydroneopterin <=> 6-(Hydroxymethyl)-7,8-dihydropterin. 7,8-Dihydroneopterin <=> Glycolaldehyde + 6-(Hydroxymethyl)-7,8-dihydropterin (R03504, EC 4.1.2.25). Catalysed by 7,8-dihydroneopterin aldolase/epimerase/oxygenase: folB (NLA_9480).
8) 6-(Hydroxymethyl)-7,8-dihydropterin <=> 6-Hydroxymethyl-7,8-dihydropterin diphosphate. ATP + 6-(Hydroxymethyl)-7,8-dihydropterin <=> AMP + 6-Hydroxymethyl-7,8-dihydropterin diphosphate (R03503, EC 2.7.6.3). Catalysed by 2-amino-4-hydroxy-6-hydroxymethyldihydropteridine diphosphokinase: folK (NLA_14870).
9) From the product of step 7: 6-(Hydroxymethyl)-7,8-dihydropterin <=> Dihydropteroate. 6-(Hydroxymethyl)-7,8-dihydropterin + 4-Aminobenzoate <=> Dihydropteroate + H2O (R03066, EC 2.5.1.15). Catalysed by dihydropteroate synthase: dhpS (NLA_5900).
10) From the product of step 8: 6-Hydroxymethyl-7,8-dihydropterin diphosphate <=> Dihydropteroate. 6-Hydroxymethyl-7,8-dihydropterin diphosphate + 4-Aminobenzoate <=> Diphosphate + Dihydropteroate (R03067, EC 2.5.1.15). Catalysed by dihydropteroate synthase: dhpS.
11) Dihydropteroate <=> Dihydrofolate. ATP + Dihydropteroate + L-Glutamate <=> ADP + Orthophosphate + Dihydrofolate (R02237, EC 6.3.2.12, 6.3.2.17). Catalysed by dihydrofolate synthase / folylpolyglutamate synthase: folC (NLA_15420).
12) Dihydrofolate <=> Tetrahydrofolate. Tetrahydrofolate + NAD+ <=> Dihydrofolate + NADH + H+ (R00936, EC 1.5.1.3). Catalysed by dihydrofolate reductase: folA (NLA_3660). Alternatively: Tetrahydrofolate + NADP+ <=> Dihydrofolate + NADPH + H+ (R00939, EC 1.5.1.3). Catalysed by dihydrofolate reductase: folA.

Reaction sequence 3:
1) beta-D-Glucose 6-phosphate <=> D-Glucono-1,5-lactone 6-phosphate. beta-D-Glucose 6-phosphate + NADP+ <=> D-Glucono-1,5-lactone 6-phosphate + NADPH + H+ (R02736, EC 1.1.1.363, 1.1.1.49). Catalysed by glucose-6-phosphate 1-dehydrogenase: gdh (NLA_9260). Alternatively: beta-D-Glucose 6-phosphate + NAD+ <=> D-Glucono-1,5-lactone 6-phosphate + NADH + H+ (R10907, EC 1.1.1.363). Catalysed by glucose-6-phosphate 1-dehydrogenase: gdh.
2) D-Glucono-1,5-lactone 6-phosphate <=> 6-Phospho-D-gluconate. D-Glucono-1,5-lactone 6-phosphate + H2O <=> 6-Phospho-D-gluconate (R02035, EC 3.1.1.31). Catalysed by 6-phosphogluconolactonase: pgl (NLA_9270).
3) 6-Phospho-D-gluconate <=> D-Ribulose 5-phosphate. 6-Phospho-D-gluconate + NADP+ <=> D-Ribulose 5-phosphate + CO2 + NADPH + H+ (R01528, EC 1.1.1.44). Catalysed by 6-phosphogluconate dehydrogenase: gnd (NLA_20670). Alternatively: 6-Phospho-D-gluconate + NAD+ <=> D-Ribulose 5-phosphate + CO2 + NADH + H+ (R10221, EC 1.1.1.343). Catalysed by 6-phosphogluconate dehydrogenase: gnd.
4) D-Ribulose 5-phosphate <=> D-Xylulose 5-phosphate (R01529, EC 5.1.3.1). Catalysed by ribulose-phosphate 3-epimerase: rpe (NLA_10500).
5) From the product of step 3: D-Ribulose 5-phosphate <=> D-Ribose 5-phosphate. D-Ribose 5-phosphate <=> D-Ribulose 5-phosphate (R01056, EC 5.3.1.6). Catalysed by ribose 5-phosphate isomerase A: rpiA (NLA_7680).
6) D-Ribose 5-phosphate + D-Xylulose 5-phosphate <=> Sedoheptulose 7-phosphate + D-Glyceraldehyde 3-phosphate. Sedoheptulose 7-phosphate + D-Glyceraldehyde 3-phosphate <=> D-Ribose 5-phosphate + D-Xylulose 5-phosphate (R01641, EC 2.2.1.1). Catalysed by transketolase: tkt (NLA_8710).
7) Sedoheptulose 7-phosphate + D-Glyceraldehyde 3-phosphate <=> D-Erythrose 4-phosphate + D-Fructose 6-phosphate (R08575, EC 2.2.1.2). Catalysed by transaldolase: tal (NLA_4120).
8) D-Erythrose 4-phosphate + D-Xylulose 5-phosphate <=> D-Fructose 6-phosphate + D-Glyceraldehyde 3-phosphate. D-Fructose 6-phosphate + D-Glyceraldehyde 3-phosphate <=> D-Erythrose 4-phosphate + D-Xylulose 5-phosphate (R01067, EC 2.2.1.1). Catalysed by transketolase: tkt.
9) D-Fructose 6-phosphate <=> alpha-D-Glucose 6-phosphate. alpha-D-Glucose 6-phosphate <=> D-Fructose 6-phosphate (R13199, EC 5.3.1.9). Catalysed by glucose-6-phosphate isomerase: pgi2 (NLA_3910), pgi1 (NLA_9300).
10) alpha-D-Glucose 6-phosphate <=> beta-D-Glucose 6-phosphate (R02739, EC 5.3.1.9). Catalysed by glucose-6-phosphate isomerase: pgi2, pgi1.

Reaction sequence 4:
1) Acetyl-CoA + Oxaloacetate <=> Citrate. Citrate + CoA <=> Acetyl-CoA + H2O + Oxaloacetate (R00351, EC 2.3.3.1). Catalysed by citrate synthase: gltA (NLA_13070).
2) Citrate <=> Isocitrate. Citrate <=> cis-Aconitate + H2O (R01325, EC 4.2.1.3). Catalysed by aconitate hydratase 2 / 2-methylisocitrate dehydratase: acnB (NLA_7110). Then: Isocitrate <=> cis-Aconitate + H2O (R01900, EC 4.2.1.3). Catalysed by aconitate hydratase 2 / 2-methylisocitrate dehydratase: acnB. Alternatively: Citrate <=> Isocitrate (R01324, EC 4.2.1.3). Catalysed by aconitate hydratase 2 / 2-methylisocitrate dehydratase: acnB.
3) Isocitrate <=> 2-Oxoglutarate. Isocitrate + NADP+ <=> Oxalosuccinate + NADPH + H+ (R01899, EC 1.1.1.42). Catalysed by isocitrate dehydrogenase: icd (NLA_13420). Then: Oxalosuccinate <=> 2-Oxoglutarate + CO2 (R00268, EC 1.1.1.42). Catalysed by isocitrate dehydrogenase: icd. Alternatively: Isocitrate + NADP+ <=> 2-Oxoglutarate + CO2 + NADPH + H+ (R00267, EC 1.1.1.42). Catalysed by isocitrate dehydrogenase: icd.
4) 2-Oxoglutarate + Enzyme N6-(lipoyl)lysine => [Dihydrolipoyllysine-residue succinyltransferase] S-succinyldihydrolipoyllysine. 2-Oxoglutarate + Thiamin diphosphate <=> 3-Carboxy-1-hydroxypropyl-ThPP + CO2 (R00621, EC 1.2.4.2). Catalysed by 2-oxoglutarate dehydrogenase E1 component: sucA (NLA_13060). Then: 3-Carboxy-1-hydroxypropyl-ThPP + Enzyme N6-(lipoyl)lysine <=> [Dihydrolipoyllysine-residue succinyltransferase] S-succinyldihydrolipoyllysine + Thiamin diphosphate (R03316, EC 1.2.4.2). Catalysed by 2-oxoglutarate dehydrogenase E1 component: sucA. Alternatively: 2-Oxoglutarate + Enzyme N6-(lipoyl)lysine <=> [Dihydrolipoyllysine-residue succinyltransferase] S-succinyldihydrolipoyllysine + CO2 (R01700, EC 1.2.4.2). Catalysed by 2-oxoglutarate dehydrogenase E1 component: sucA.
5) [Dihydrolipoyllysine-residue succinyltransferase] S-succinyldihydrolipoyllysine => Succinyl-CoA + Enzyme N6-(dihydrolipoyl)lysine. Succinyl-CoA + Enzyme N6-(dihydrolipoyl)lysine <=> CoA + [Dihydrolipoyllysine-residue succinyltransferase] S-succinyldihydrolipoyllysine (R02570, EC 2.3.1.61). Catalysed by 2-oxoglutarate dehydrogenase E2 component (dihydrolipoamide succinyltransferase): sucB (NLA_13050).
6) Enzyme N6-(dihydrolipoyl)lysine <=> Enzyme N6-(lipoyl)lysine. Enzyme N6-(dihydrolipoyl)lysine + NAD+ <=> Enzyme N6-(lipoyl)lysine + NADH + H+ (R07618, EC 1.8.1.4). Catalysed by dihydrolipoyl dehydrogenase: lpdA (NLA_11770), lpdA3 (NLA_13040), lpdA2 (NLA_13130).
7) Succinyl-CoA <=> Succinate. ATP + Succinate + CoA <=> ADP + Orthophosphate + Succinyl-CoA (R00405, EC 6.2.1.5). Catalysed by succinyl-CoA synthetase alpha subunit: sucD (NLA_13010); succinyl-CoA synthetase beta subunit: sucC (NLA_13020).
8) Succinate <=> Fumarate. Quinone + Succinate <=> Hydroquinone + Fumarate (R02164, EC 1.3.5.1). Catalysed by succinate dehydrogenase flavoprotein subunit: sdhA (NLA_13100); succinate dehydrogenase iron-sulfur subunit: sdhB (NLA_13090); succinate dehydrogenase cytochrome b subunit: sdhC (NLA_13120); succinate dehydrogenase membrane anchor subunit: sdhD (NLA_13110).
9) Fumarate <=> (S)-Malate. (S)-Malate <=> Fumarate + H2O (R01082, EC 4.2.1.2). Catalysed by fumarate hydratase, class I: fumA (NLA_6590); fumarate hydratase, class II: fumC (NLA_8680).
10) (S)-Malate <=> Oxaloacetate. (S)-Malate + Quinone <=> Oxaloacetate + Hydroquinone (R00361, EC 1.1.5.4). Catalysed by malate dehydrogenase (quinone): mqo (NLA_2270).

Reaction sequence 5:
1) Pyruvate <=> (S)-2-Acetolactate. (S)-2-Acetolactate + CO2 <=> 2 Pyruvate (R00226, EC 2.2.1.6). Catalysed by acetolactate synthase I/II/III large subunit: ilvI (NLA_7060); acetolactate synthase I/III small subunit: ilvH (NLA_7070).
2) (S)-2-Acetolactate <=> 3-Hydroxy-3-methyl-2-oxobutanoic acid (R05071, EC 1.1.1.86). Catalysed by ketol-acid reductoisomerase: ilvC (NLA_7090).
3) 3-Hydroxy-3-methyl-2-oxobutanoic acid => (R)-2,3-Dihydroxy-3-methylbutanoate. (R)-2,3-Dihydroxy-3-methylbutanoate + NADP+ <=> 3-Hydroxy-3-methyl-2-oxobutanoic acid + NADPH + H+ (R04440, EC 1.1.1.86). Catalysed by ketol-acid reductoisomerase: ilvC.
- Alternative to steps 2-3: (S)-2-Acetolactate => (R)-2,3-Dihydroxy-3-methylbutanoate. (R)-2,3-Dihydroxy-3-methylbutanoate + NADP+ <=> (S)-2-Acetolactate + NADPH + H+ (R04439, EC 1.1.1.86). Catalysed by ketol-acid reductoisomerase: ilvC.
4) (R)-2,3-Dihydroxy-3-methylbutanoate <=> 3-Methyl-2-oxobutanoic acid. (R)-2,3-Dihydroxy-3-methylbutanoate <=> 3-Methyl-2-oxobutanoic acid + H2O (R04441, EC 4.2.1.9). Catalysed by dihydroxy-acid dehydratase: ilvD (NLA_9870).
5) 3-Methyl-2-oxobutanoic acid <=> L-Valine. L-Valine + 2-Oxoglutarate <=> 3-Methyl-2-oxobutanoic acid + L-Glutamate (R01214, EC 2.6.1.42). Catalysed by branched-chain amino acid aminotransferase: ilvE (NLA_3940).
6) New starting compound: 2-Oxobutanoate <=> (S)-2-Aceto-2-hydroxybutanoate. Pyruvate + 2-Oxobutanoate <=> (S)-2-Aceto-2-hydroxybutanoate + CO2 (R08648, EC 2.2.1.6). Catalysed by acetolactate synthase I/II/III large subunit: ilvI; acetolactate synthase I/III small subunit: ilvH.
7) (S)-2-Aceto-2-hydroxybutanoate <=> (R)-3-Hydroxy-3-methyl-2-oxopentanoate (R05069, EC 1.1.1.86). Catalysed by ketol-acid reductoisomerase: ilvC.
8) (R)-3-Hydroxy-3-methyl-2-oxopentanoate => (R)-2,3-Dihydroxy-3-methylpentanoate. (R)-2,3-Dihydroxy-3-methylpentanoate + NADP+ <=> (R)-3-Hydroxy-3-methyl-2-oxopentanoate + NADPH + H+ (R05068, EC 1.1.1.86). Catalysed by ketol-acid reductoisomerase: ilvC.
9) (R)-2,3-Dihydroxy-3-methylpentanoate <=> (S)-3-Methyl-2-oxopentanoic acid. (R)-2,3-Dihydroxy-3-methylpentanoate <=> (S)-3-Methyl-2-oxopentanoic acid + H2O (R05070, EC 4.2.1.9). Catalysed by dihydroxy-acid dehydratase: ilvD.
10) (S)-3-Methyl-2-oxopentanoic acid <=> L-Isoleucine. L-Isoleucine + 2-Oxoglutarate <=> (S)-3-Methyl-2-oxopentanoic acid + L-Glutamate (R02199, EC 2.6.1.42). Catalysed by branched-chain amino acid aminotransferase: ilvE.

Reaction sequence 6:
1) 5-Phospho-alpha-D-ribose 1-diphosphate + L-Glutamine <=> 5-Phosphoribosylamine. 5-Phosphoribosylamine + Diphosphate + L-Glutamate <=> L-Glutamine + 5-Phospho-alpha-D-ribose 1-diphosphate + H2O (R01072, EC 2.4.2.14). Catalysed by amidophosphoribosyltransferase: purF (NLA_15460).
2) 5-Phosphoribosylamine <=> 5'-Phosphoribosylglycinamide. ATP + 5-Phosphoribosylamine + Glycine <=> ADP + Orthophosphate + 5'-Phosphoribosylglycinamide (R04144, EC 6.3.4.13). Catalysed by phosphoribosylamine---glycine ligase: purD (NLA_20430).
3) 5'-Phosphoribosylglycinamide <=> 5'-Phosphoribosyl-N-formylglycinamide. 10-Formyltetrahydrofolate + 5'-Phosphoribosylglycinamide <=> Tetrahydrofolate + 5'-Phosphoribosyl-N-formylglycinamide (R04325, EC 2.1.2.2). Catalysed by phosphoribosylglycinamide formyltransferase 1: purN (NLA_7170).
4) 5'-Phosphoribosyl-N-formylglycinamide <=> 2-(Formamido)-N1-(5'-phosphoribosyl)acetamidine. ATP + 5'-Phosphoribosyl-N-formylglycinamide + L-Glutamine + H2O <=> ADP + Orthophosphate + 2-(Formamido)-N1-(5'-phosphoribosyl)acetamidine + L-Glutamate (R04463, EC 6.3.5.3). Catalysed by phosphoribosylformylglycinamidine synthase: purL (NLA_19380).
5) 2-(Formamido)-N1-(5'-phosphoribosyl)acetamidine <=> Aminoimidazole ribotide. ATP + 2-(Formamido)-N1-(5'-phosphoribosyl)acetamidine <=> ADP + Orthophosphate + Aminoimidazole ribotide (R04208, EC 6.3.3.1). Catalysed by phosphoribosylformylglycinamidine cyclo-ligase: purM (NLA_10580).
6) Aminoimidazole ribotide <=> 5-Carboxyamino-1-(5-phospho-D-ribosyl)imidazole. ATP + Aminoimidazole ribotide + HCO3- <=> ADP + Orthophosphate + 5-Carboxyamino-1-(5-phospho-D-ribosyl)imidazole (R07404, EC 6.3.4.18). Catalysed by 5-(carboxyamino)imidazole ribonucleotide synthase: purK (NLA_9360).
7) 5-Carboxyamino-1-(5-phospho-D-ribosyl)imidazole <=> 1-(5-Phospho-D-ribosyl)-5-amino-4-imidazolecarboxylate (R07405, EC 5.4.99.18). Catalysed by 5-(carboxyamino)imidazole ribonucleotide mutase: purE (NLA_12530).
8) 1-(5-Phospho-D-ribosyl)-5-amino-4-imidazolecarboxylate <=> 1-(5'-Phosphoribosyl)-5-amino-4-(N-succinocarboxamide)-imidazole. ATP + 1-(5-Phospho-D-ribosyl)-5-amino-4-imidazolecarboxylate + L-Aspartate <=> ADP + Orthophosphate + 1-(5'-Phosphoribosyl)-5-amino-4-(N-succinocarboxamide)-imidazole (R04591, EC 6.3.2.6). Catalysed by phosphoribosylaminoimidazole-succinocarboxamide synthase: purC (NLA_14730).
9) 1-(5'-Phosphoribosyl)-5-amino-4-(N-succinocarboxamide)-imidazole <=> 1-(5'-Phosphoribosyl)-5-amino-4-imidazolecarboxamide. 1-(5'-Phosphoribosyl)-5-amino-4-(N-succinocarboxamide)-imidazole <=> Fumarate + 1-(5'-Phosphoribosyl)-5-amino-4-imidazolecarboxamide (R04559, EC 4.3.2.2). Catalysed by adenylosuccinate lyase: purB (NLA_19790).
10) 1-(5'-Phosphoribosyl)-5-amino-4-imidazolecarboxamide <=> 1-(5'-Phosphoribosyl)-5-formamido-4-imidazolecarboxamide. 10-Formyltetrahydrofolate + 1-(5'-Phosphoribosyl)-5-amino-4-imidazolecarboxamide <=> Tetrahydrofolate + 1-(5'-Phosphoribosyl)-5-formamido-4-imidazolecarboxamide (R04560, EC 2.1.2.3). Catalysed by phosphoribosylaminoimidazolecarboxamide formyltransferase / IMP cyclohydrolase: purH (NLA_5190).
11) 1-(5'-Phosphoribosyl)-5-formamido-4-imidazolecarboxamide <=> IMP. IMP + H2O <=> 1-(5'-Phosphoribosyl)-5-formamido-4-imidazolecarboxamide (R01127, EC 3.5.4.10). Catalysed by phosphoribosylaminoimidazolecarboxamide formyltransferase / IMP cyclohydrolase: purH.

Reaction sequence 7:
1) 5-Phospho-alpha-D-ribose 1-diphosphate <=> 1-(5-Phospho-D-ribosyl)-ATP. 1-(5-Phospho-D-ribosyl)-ATP + Diphosphate <=> ATP + 5-Phospho-alpha-D-ribose 1-diphosphate (R01071, EC 2.4.2.17). Catalysed by ATP phosphoribosyltransferase: hisG (NLA_7040); ATP phosphoribosyltransferase regulatory subunit: hisZ (NLA_14170).
2) 1-(5-Phospho-D-ribosyl)-ATP <=> Phosphoribosyl-AMP. 1-(5-Phospho-D-ribosyl)-ATP + H2O <=> Phosphoribosyl-AMP + Diphosphate (R04035, EC 3.6.1.31). Catalysed by phosphoribosyl-ATP pyrophosphohydrolase: hisE (NLA_16300).
3) Phosphoribosyl-AMP <=> 5-(5-Phospho-D-ribosylaminoformimino)-1-(5-phosphoribosyl)-imidazole-4-carboxamide. Phosphoribosyl-AMP + H2O <=> 5-(5-Phospho-D-ribosylaminoformimino)-1-(5-phosphoribosyl)-imidazole-4-carboxamide (R04037, EC 3.5.4.19). Catalysed by phosphoribosyl-AMP cyclohydrolase: hisI (NLA_16040).
4) 5-(5-Phospho-D-ribosylaminoformimino)-1-(5-phosphoribosyl)-imidazole-4-carboxamide <=> N-(5'-Phospho-D-1'-ribulosylformimino)-5-amino-1-(5''-phospho-D-ribosyl)-4-imidazolecarboxamide (R04640, EC 5.3.1.16). Catalysed by phosphoribosylformimino-5-aminoimidazole carboxamide ribotide isomerase: hisA (NLA_16020).
5) N-(5'-Phospho-D-1'-ribulosylformimino)-5-amino-1-(5''-phospho-D-ribosyl)-4-imidazolecarboxamide <=> D-erythro-1-(Imidazol-4-yl)glycerol 3-phosphate. N-(5'-Phospho-D-1'-ribulosylformimino)-5-amino-1-(5''-phospho-D-ribosyl)-4-imidazolecarboxamide + L-Glutamine <=> D-erythro-1-(Imidazol-4-yl)glycerol 3-phosphate + 1-(5'-Phosphoribosyl)-5-amino-4-imidazolecarboxamide + L-Glutamate (R04558, EC 4.3.2.10). Catalysed by imidazole glycerol-phosphate synthase subunit HisF: hisF (NLA_16030); imidazole glycerol-phosphate synthase subunit HisH: hisH (NLA_16010).
6) D-erythro-1-(Imidazol-4-yl)glycerol 3-phosphate <=> 3-(Imidazol-4-yl)-2-oxopropyl phosphate. D-erythro-1-(Imidazol-4-yl)glycerol 3-phosphate <=> 3-(Imidazol-4-yl)-2-oxopropyl phosphate + H2O (R03457, EC 4.2.1.19). Catalysed by imidazoleglycerol-phosphate dehydratase: hisB (NLA_7000).
7) 3-(Imidazol-4-yl)-2-oxopropyl phosphate <=> L-Histidinol phosphate. L-Histidinol phosphate + 2-Oxoglutarate <=> 3-(Imidazol-4-yl)-2-oxopropyl phosphate + L-Glutamate (R03243, EC 2.6.1.9). Catalysed by histidinol-phosphate aminotransferase: hisC (NLA_7010).
8) L-Histidinol phosphate <=> L-Histidinol. L-Histidinol phosphate + H2O <=> L-Histidinol + Orthophosphate (R03013, EC 3.1.3.15). Catalysed by histidinol-phosphatase: NLA_9610.
9) L-Histidinol <=> L-Histidinal. L-Histidinol + NAD+ <=> L-Histidinal + NADH + H+ (R03012, EC 1.1.1.23). Catalysed by histidinol dehydrogenase: hisD (NLA_7020).
10) L-Histidinal <=> L-Histidine. L-Histidinal + H2O + NAD+ <=> L-Histidine + NADH + H+ (R01163, EC 1.1.1.23). Catalysed by histidinol dehydrogenase: hisD.

Reaction sequence 8:
1) L-Aspartate <=> 4-Phospho-L-aspartate. ATP + L-Aspartate <=> ADP + 4-Phospho-L-aspartate (R00480, EC 2.7.2.4). Catalysed by aspartate kinase: lysC (NLA_7800).
2) 4-Phospho-L-aspartate <=> L-Aspartate 4-semialdehyde. L-Aspartate 4-semialdehyde + Orthophosphate + NADP+ <=> 4-Phospho-L-aspartate + NADPH + H+ (R02291, EC 1.2.1.11). Catalysed by aspartate-semialdehyde dehydrogenase: NLA_2430.
3) L-Aspartate 4-semialdehyde <=> (2S,4S)-4-Hydroxy-2,3,4,5-tetrahydrodipicolinate. L-Aspartate 4-semialdehyde + Pyruvate <=> (2S,4S)-4-Hydroxy-2,3,4,5-tetrahydrodipicolinate + H2O (R10147, EC 4.3.3.7). Catalysed by 4-hydroxy-tetrahydrodipicolinate synthase: dapA (NLA_13330).
4) (2S,4S)-4-Hydroxy-2,3,4,5-tetrahydrodipicolinate <=> 2,3,4,5-Tetrahydrodipicolinate. 2,3,4,5-Tetrahydrodipicolinate + NAD+ + H2O <=> (2S,4S)-4-Hydroxy-2,3,4,5-tetrahydrodipicolinate + NADH + H+ (R04198, EC 1.17.1.8). Catalysed by 4-hydroxy-tetrahydrodipicolinate reductase: dapB (NLA_1610). Alternatively: 2,3,4,5-Tetrahydrodipicolinate + NADP+ + H2O <=> (2S,4S)-4-Hydroxy-2,3,4,5-tetrahydrodipicolinate + NADPH + H+ (R04199, EC 1.17.1.8). Catalysed by 4-hydroxy-tetrahydrodipicolinate reductase: dapB.
5) 2,3,4,5-Tetrahydrodipicolinate <=> N-Succinyl-2-L-amino-6-oxoheptanedioate. Succinyl-CoA + 2,3,4,5-Tetrahydrodipicolinate + H2O <=> CoA + N-Succinyl-2-L-amino-6-oxoheptanedioate (R04365, EC 2.3.1.117). Catalysed by 2,3,4,5-tetrahydropyridine-2,6-dicarboxylate N-succinyltransferase: dapD (NLA_3920).
6) N-Succinyl-2-L-amino-6-oxoheptanedioate <=> N-Succinyl-LL-2,6-diaminoheptanedioate. N-Succinyl-LL-2,6-diaminoheptanedioate + 2-Oxoglutarate <=> N-Succinyl-2-L-amino-6-oxoheptanedioate + L-Glutamate (R04475, EC 2.6.1.17). Catalysed by acetylornithine/N-succinyldiaminopimelate aminotransferase: argD (NLA_12150); N-succinyldiaminopimelate aminotransferase: NLA_13450.
7) N-Succinyl-LL-2,6-diaminoheptanedioate <=> LL-2,6-Diaminoheptanedioate. N-Succinyl-LL-2,6-diaminoheptanedioate + H2O <=> Succinate + LL-2,6-Diaminoheptanedioate (R02734, EC 3.5.1.18). Catalysed by succinyl-diaminopimelate desuccinylase: dapE (NLA_7460).
8) LL-2,6-Diaminoheptanedioate <=> meso-2,6-Diaminoheptanedioate (R02735, EC 5.1.1.7). Catalysed by diaminopimelate epimerase: dapF (NLA_14690).
9) meso-2,6-Diaminoheptanedioate <=> L-Lysine. meso-2,6-Diaminoheptanedioate <=> L-Lysine + CO2 (R00451, EC 4.1.1.20). Catalysed by diaminopimelate decarboxylase: lysA (NLA_19260).

Reaction sequence 9:
1) L-Glutamate <=> L-Glutamyl-tRNA(Glu). tRNA(Glu) + L-Glutamate + ATP <=> L-Glutamyl-tRNA(Glu) + Diphosphate + AMP (R05578, EC 6.1.1.17). Catalysed by glutamyl-tRNA synthetase: gltX (NLA_20550).
2) L-Glutamyl-tRNA(Glu) <=> (S)-4-Amino-5-oxopentanoate. L-Glutamyl-tRNA(Glu) + NADPH + H+ <=> (S)-4-Amino-5-oxopentanoate + tRNA(Glu) + NADP+ (R04109, EC 1.2.1.70). Catalysed by glutamyl-tRNA reductase: hemA (NLA_16580).
3) (S)-4-Amino-5-oxopentanoate <=> 5-Aminolevulinate. 5-Aminolevulinate <=> (S)-4-Amino-5-oxopentanoate (R02272, EC 5.4.3.8). Catalysed by glutamate-1-semialdehyde 2,1-aminomutase: hemL (NLA_18090).
4) 5-Aminolevulinate <=> Porphobilinogen. 2 5-Aminolevulinate <=> Porphobilinogen + 2 H2O (R00036, EC 4.2.1.24). Catalysed by porphobilinogen synthase: hemB (NLA_14280).
5) Porphobilinogen <=> Hydroxymethylbilane. 4 Porphobilinogen + H2O <=> Hydroxymethylbilane + 4 Ammonia (R00084, EC 2.5.1.61). Catalysed by hydroxymethylbilane synthase: hemC (NLA_17010).
6) Hydroxymethylbilane <=> Uroporphyrinogen III. Hydroxymethylbilane <=> Uroporphyrinogen III + H2O (R03165, EC 4.2.1.75). Catalysed by uroporphyrinogen-III synthase: NLA_14530.
7) Uroporphyrinogen III <=> Coproporphyrinogen III. Uroporphyrinogen III <=> Coproporphyrinogen III + 4 CO2 (R03197, EC 4.1.1.37). Catalysed by uroporphyrinogen decarboxylase: hemE (NLA_14490).
8) Coproporphyrinogen III <=> Protoporphyrinogen IX. Coproporphyrinogen III + 2 S-Adenosyl-L-methionine <=> Protoporphyrinogen IX + 2 CO2 + 2 L-Methionine + 2 5'-Deoxyadenosine (R06895, EC 1.3.98.3). Catalysed by oxygen-independent coproporphyrinogen III oxidase: hemN (NLA_4350).
9) Protoporphyrinogen IX <=> Protoporphyrin. Protoporphyrinogen IX + 3 Acceptor <=> Protoporphyrin + 3 Reduced acceptor (R12605, EC 1.3.99.-). Catalysed by protoporphyrinogen IX oxidase: NLA_3680.
10) Protoporphyrin <=> Heme. Protoporphyrin + Fe2+ <=> Heme + 2 H+ (R00310, EC 4.98.1.1). Catalysed by protoporphyrin/coproporphyrin ferrochelatase: hemH (NLA_15160).

Name of this pathway: Metabolic pathways - Neisseria lactamica
KEGG pathway nla01100
Class: Pathway map
